One subsystem of AGORA2 Escherichia coli 99 0713, a genome-scale metabolic model of Escherichia coli 99 0713, version 2.01: 1140 reactions (part 4 of 5).

683. beta-glucuronidase reaction product export Ketoprofen (2-(3-Benzoylphenyl)Propionic Acid), periplasmatic
   Ketoprofen (2-(3-Benzoylphenyl)Propionic Acid) [cytosol] → Ketoprofen (2-(3-Benzoylphenyl)Propionic Acid) [periplasm]

684. Ketoprofen (2-(3-Benzoylphenyl)Propionic Acid) diffusion extracellular to periplasm
   Ketoprofen (2-(3-Benzoylphenyl)Propionic Acid) [extracellular space] ⇌ Ketoprofen (2-(3-Benzoylphenyl)Propionic Acid) [periplasm]

685. potassium diffusion extracellular to periplasm
   potassium [extracellular space] ⇌ potassium [periplasm]

686. potassium transport via uniport reversible (facilitated diffusion), periplasmatic
   potassium [periplasm] ⇌ potassium [cytosol]

687. potassium proton antiporter irreversible, periplasmatic
   H+ [periplasm] + potassium [cytosol] → H+ [cytosol] + potassium [periplasm]

688. Lactulose diffusion extracellular to periplasm
   Lactulose [extracellular space] ⇌ Lactulose [periplasm]

689. Lactulose transport via proton symport, periplasmatic
   H+ [periplasm] + Lactulose [periplasm] ⇌ H+ [cytosol] + Lactulose [cytosol]

690. D-lactate diffusion extracellular to periplasm
   D-lactate [extracellular space] ⇌ D-lactate [periplasm]

691. D-Lactate Transport via Proton Symport, periplasmatic
   H+ [periplasm] + D-lactate [periplasm] ⇌ H+ [cytosol] + D-lactate [cytosol]

692. L-lactate diffusion extracellular to periplasm
   L-lactate [extracellular space] ⇌ L-lactate [periplasm]

693. L-Lactate Reversible Transport via Proton Symport, periplasmatic
   H+ [periplasm] + L-lactate [periplasm] ⇌ H+ [cytosol] + L-lactate [cytosol]

694. Lactose diffusion extracellular to periplasm
   Lactose [extracellular space] ⇌ Lactose [periplasm]

695. lactose transport via ABC system (import), periplasmatic
   ATP [cytosol] + H2O [cytosol] + Lactose [periplasm] → ADP [cytosol] + H+ [cytosol] + Lactose [cytosol] + phosphate [cytosol]

696. Lactose transport via proton symport, periplasmatic
   H+ [periplasm] + Lactose [periplasm] ⇌ H+ [cytosol] + Lactose [cytosol]

697. L-cysteate(1-) diffusion extracellular to periplasm
   L-cysteate(1-) [extracellular space] ⇌ L-cysteate(1-) [periplasm]

698. L-cysteate transport via ABC system, periplasmatic
   L-cysteate(1-) [periplasm] + ATP [cytosol] + H2O [cytosol] → L-cysteate(1-) [cytosol] + ADP [cytosol] + H+ [cytosol] + phosphate [cytosol]

699. L-leucine diffusion extracellular to periplasm
   L-leucine [extracellular space] ⇌ L-leucine [periplasm]

700. L-leucine transport via ABC system, periplasmatic
   ATP [cytosol] + H2O [cytosol] + L-leucine [periplasm] → ADP [cytosol] + H+ [cytosol] + L-leucine [cytosol] + phosphate [cytosol]

701. L-leucine reversible transport via proton symport, periplasmatic
   H+ [periplasm] + L-leucine [periplasm] ⇌ H+ [cytosol] + L-leucine [cytosol]

702. beta-glucuronidase reaction product export Losartan-E3174/ losartan-M6, periplasmatic
   Losartan-E3174/ losartan-M6 [cytosol] → Losartan-E3174/ losartan-M6 [periplasm]

703. Losartan-E3174/ losartan-M6 diffusion extracellular to periplasm
   Losartan-E3174/ losartan-M6 [extracellular space] ⇌ Losartan-E3174/ losartan-M6 [periplasm]

704. Losartan-N1-glucuronide diffusion extracellular to periplasm
   Losartan-N1-glucuronide [extracellular space] ⇌ Losartan-N1-glucuronide [periplasm]

705. Glucuronate transport in via proton symport Losartan-N1-glucuronide, periplasmatic
   H+ [periplasm] + Losartan-N1-glucuronide [periplasm] → H+ [cytosol] + Losartan-N1-glucuronide [cytosol]

706. Losartan-M4 (glucuronide derivative) diffusion extracellular to periplasm
   Losartan-M4 (glucuronide derivative) [extracellular space] ⇌ Losartan-M4 (glucuronide derivative) [periplasm]

707. Glucuronate transport in via proton symport Losartan-M4 (glucuronide derivative), periplasmatic
   H+ [periplasm] + Losartan-M4 (glucuronide derivative) [periplasm] → H+ [cytosol] + Losartan-M4 (glucuronide derivative) [cytosol]

708. Losartan-N2-glucuronide / Losartan-M7 diffusion extracellular to periplasm
   Losartan-N2-glucuronide / Losartan-M7 [extracellular space] ⇌ Losartan-N2-glucuronide / Losartan-M7 [periplasm]

709. Glucuronate transport in via proton symport Losartan-N2-glucuronide / Losartan-M7, periplasmatic
   H+ [periplasm] + Losartan-N2-glucuronide / Losartan-M7 [periplasm] → H+ [cytosol] + Losartan-N2-glucuronide / Losartan-M7 [cytosol]

710. beta-glucuronidase reaction product export Losartan, periplasmatic
   Losartan [cytosol] → Losartan [periplasm]

711. Losartan diffusion extracellular to periplasm
   Losartan [extracellular space] ⇌ Losartan [periplasm]

712. Glycodeoxycholic Acid diffusion extracellular to periplasm
   Glycodeoxycholic Acid [extracellular space] ⇌ Glycodeoxycholic Acid [periplasm]

713. Maltohexaose diffusion extracellular to periplasm
   Maltohexaose [extracellular space] ⇌ Maltohexaose [periplasm]

714. maltohexaose transport via ABC system, periplasmatic
   ATP [cytosol] + H2O [cytosol] + Maltohexaose [periplasm] → ADP [cytosol] + H+ [cytosol] + Maltohexaose [cytosol] + phosphate [cytosol]

715. maltotriose diffusion extracellular to periplasm
   maltotriose [extracellular space] ⇌ maltotriose [periplasm]

716. Maltotriose transport via ABC system, periplasmatic, EC 3.6.3
   ATP [cytosol] + H2O [cytosol] + maltotriose [periplasm] → ADP [cytosol] + H+ [cytosol] + maltotriose [cytosol] + phosphate [cytosol]

717. Maltose diffusion extracellular to periplasm
   Maltose [extracellular space] ⇌ Maltose [periplasm]

718. maltose transport via ABC system, periplasmatic, EC 3.6.3.19
   ATP [cytosol] + H2O [cytosol] + Maltose [periplasm] → ADP [cytosol] + H+ [cytosol] + Maltose [cytosol] + phosphate [cytosol]

719. maltose transport via PEP:Pyr PTS, periplasmatic
   Maltose [periplasm] + Phosphoenolpyruvate [cytosol] → Maltose 6-phosphate [cytosol] + Pyruvate [cytosol]

720. (S)-malate(2-) diffusion extracellular to periplasm
   L-malate [extracellular space] ⇌ L-malate [periplasm]

721. Malate transport via proton symport (2 H), periplasmatic
   2 H+ [periplasm] + L-malate [periplasm] → 2 H+ [cytosol] + L-malate [cytosol]

722. L-malate reversible transport via proton symport, periplasmatic
   H+ [periplasm] + L-malate [periplasm] ⇌ H+ [cytosol] + L-malate [cytosol]

723. D-Mannose 6-phosphate diffusion extracellular to periplasm
   D-Mannose 6-phosphate [extracellular space] ⇌ D-Mannose 6-phosphate [periplasm]

724. Mannose-6-phosphate transport via phosphate antiport, periplasmatic
   D-Mannose 6-phosphate [periplasm] + 2 phosphate [cytosol] → D-Mannose 6-phosphate [cytosol] + 2 phosphate [periplasm]

725. mannotriose (beta-1,4) diffusion extracellular to periplasm
   mannotriose (beta-1,4) [extracellular space] ⇌ mannotriose (beta-1,4) [periplasm]

726. mannotriose transport via ABC transporter, periplasmatic
   ATP [cytosol] + H2O [cytosol] + mannotriose (beta-1,4) [periplasm] → ADP [cytosol] + H+ [cytosol] + mannotriose (beta-1,4) [cytosol] + phosphate [cytosol]

727. D-Mannose diffusion extracellular to periplasm
   D-Mannose [extracellular space] ⇌ D-Mannose [periplasm]

728. mannose transport via ABC transporter, periplasmatic
   ATP [cytosol] + H2O [cytosol] + D-Mannose [periplasm] → ADP [cytosol] + H+ [cytosol] + D-Mannose [cytosol] + phosphate [cytosol]

729. D-mannose transport via PEP:Pyr PTS, periplasmatic
   D-Mannose [periplasm] + Phosphoenolpyruvate [cytosol] → D-Mannose 6-phosphate [cytosol] + Pyruvate [cytosol]

730. Midazolam-Glucuronide diffusion extracellular to periplasm
   Midazolam-Glucuronide [extracellular space] ⇌ Midazolam-Glucuronide [periplasm]

731. Glucuronate transport in via proton symport Midazolam-glucuronide, periplasmatic
   H+ [periplasm] + Midazolam-Glucuronide [periplasm] → H+ [cytosol] + Midazolam-Glucuronide [cytosol]

732. Midazolam Glucuronide diffusion extracellular to periplasm
   Midazolam Glucuronide [extracellular space] ⇌ Midazolam Glucuronide [periplasm]

733. Glucuronate transport in via proton symport Midazolam Glucuronide, periplasmatic
   H+ [periplasm] + Midazolam Glucuronide [periplasm] → H+ [cytosol] + Midazolam Glucuronide [cytosol]

734. beta-glucuronidase reaction product export Midazolam, periplasmatic
   Midazolam [cytosol] → Midazolam [periplasm]

735. Midazolam diffusion extracellular to periplasm
   Midazolam [extracellular space] ⇌ Midazolam [periplasm]

736. Melibiose diffusion extracellular to periplasm
   Melibiose [extracellular space] ⇌ Melibiose [periplasm]

737. Melibiose transport in via symport, reversible, periplasmatic
   H+ [periplasm] + Melibiose [periplasm] ⇌ H+ [cytosol] + Melibiose [cytosol]

738. methanol diffusion extracellular to periplasm
   methanol [extracellular space] ⇌ methanol [periplasm]

739. Methanol Diffusion, periplasmatic
   methanol [periplasm] ⇌ methanol [cytosol]

740. L-methionyl-L-alanine diffusion extracellular to periplasm
   L-methionyl-L-alanine [extracellular space] ⇌ L-methionyl-L-alanine [periplasm]

741. L-methionyl-L-alanine transport via ABC system, periplasmatic
   ATP [cytosol] + H2O [cytosol] + L-methionyl-L-alanine [periplasm] → ADP [cytosol] + H+ [cytosol] + L-methionyl-L-alanine [cytosol] + phosphate [cytosol]

742. L-methionine-R-sulfoxide diffusion extracellular to periplasm
   L-methionine-R-sulfoxide [extracellular space] ⇌ L-methionine-R-sulfoxide [periplasm]

743. L-methionine R-oxide transport via ABC system, periplasmatic
   ATP [cytosol] + H2O [cytosol] + L-methionine-R-sulfoxide [periplasm] → ADP [cytosol] + H+ [cytosol] + L-methionine-R-sulfoxide [cytosol] + phosphate [cytosol]

744. L-Methionine Sulfoxide diffusion extracellular to periplasm
   L-Methionine Sulfoxide [extracellular space] ⇌ L-Methionine Sulfoxide [periplasm]

745. L-methionine S-oxide transport via ABC system, periplasmatic
   ATP [cytosol] + H2O [cytosol] + L-Methionine Sulfoxide [periplasm] → ADP [cytosol] + H+ [cytosol] + L-Methionine Sulfoxide [cytosol] + phosphate [cytosol]

746. D-Methionine diffusion extracellular to periplasm
   D-Methionine [extracellular space] ⇌ D-Methionine [periplasm]

747. D-methionine transport via ABC system, periplasmatic
   ATP [cytosol] + H2O [cytosol] + D-Methionine [periplasm] → ADP [cytosol] + H+ [cytosol] + D-Methionine [cytosol] + phosphate [cytosol]

748. L-methionine diffusion extracellular to periplasm
   L-methionine [extracellular space] ⇌ L-methionine [periplasm]

749. magnesium diffusion extracellular to periplasm
   magnesium [extracellular space] ⇌ magnesium [periplasm]

750. magnesium transport via ABC system, periplasmatic
   ATP [cytosol] + H2O [cytosol] + magnesium [periplasm] → ADP [cytosol] + H+ [cytosol] + magnesium [cytosol] + phosphate [cytosol]

751. magnesium transport in/out via permease (no H+), periplasmatic
   magnesium [cytosol] ⇌ magnesium [periplasm]

752. Misonidazole Glucuronide diffusion extracellular to periplasm
   Misonidazole Glucuronide [extracellular space] ⇌ Misonidazole Glucuronide [periplasm]

753. Glucuronate transport in via proton symport Misonidazole Glucuronide, periplasmatic
   H+ [periplasm] + Misonidazole Glucuronide [periplasm] → H+ [cytosol] + Misonidazole Glucuronide [cytosol]

754. beta-glucuronidase reaction product export Misonidazole, periplasmatic
   Misonidazole [cytosol] → Misonidazole [periplasm]

755. Misonidazole diffusion extracellular to periplasm
   Misonidazole [extracellular space] ⇌ Misonidazole [periplasm]

756. Menaquinone Secretion/ Uptake (Menaquinone 8), periplasmatic
   Menaquinone 8 [cytosol] ⇌ Menaquinone 8 [periplasm]

757. Menaquinone 8 diffusion extracellular to periplasm
   Menaquinone 8 [extracellular space] ⇌ Menaquinone 8 [periplasm]

758. Mn2+ diffusion extracellular to periplasm
   Mn2+ [extracellular space] ⇌ Mn2+ [periplasm]

759. manganese transport in via proton symport, periplasmatic
   H+ [periplasm] + Mn2+ [periplasm] → H+ [cytosol] + Mn2+ [cytosol]

760. D-Mannitol diffusion extracellular to periplasm
   D-Mannitol [extracellular space] ⇌ D-Mannitol [periplasm]

761. mannitol transport via PEP:Pyr PTS, periplasmatic
   D-Mannitol [periplasm] + Phosphoenolpyruvate [cytosol] → D-Mannitol 1-phosphate [cytosol] + Pyruvate [cytosol]

762. 3-(n-Morpholino)Propanesulfonic Acid diffusion extracellular to periplasm
   3-(n-Morpholino)Propanesulfonic Acid [extracellular space] ⇌ 3-(n-Morpholino)Propanesulfonic Acid [periplasm]

763. MOPS transport via ABC system, periplasmatic
   ATP [cytosol] + H2O [cytosol] + 3-(n-Morpholino)Propanesulfonic Acid [periplasm] → ADP [cytosol] + H+ [cytosol] + 3-(n-Morpholino)Propanesulfonic Acid [cytosol] + phosphate [cytosol]

764. Menaquinone 7 secretion, periplasmatic
   Menaquinone 7 [cytosol] → Menaquinone 7 [periplasm]

765. Menaquinone 7 diffusion extracellular to periplasm
   Menaquinone 7 [extracellular space] ⇌ Menaquinone 7 [periplasm]

766. Morphine 3-Glucuronide diffusion extracellular to periplasm
   Morphine 3-Glucuronide [extracellular space] ⇌ Morphine 3-Glucuronide [periplasm]

767. Glucuronate transport in via proton symport Morphine 3-Glucuronide, periplasmatic
   H+ [periplasm] + Morphine 3-Glucuronide [periplasm] → H+ [cytosol] + Morphine 3-Glucuronide [cytosol]

768. Morphine 6-Glucuronide diffusion extracellular to periplasm
   Morphine 6-Glucuronide [extracellular space] ⇌ Morphine 6-Glucuronide [periplasm]

769. Glucuronate transport in via proton symport Morphine 6-Glucuronide, periplasmatic
   H+ [periplasm] + Morphine 6-Glucuronide [periplasm] → H+ [cytosol] + Morphine 6-Glucuronide [cytosol]

770. beta-glucuronidase reaction product export Morphine, periplasmatic
   Morphine [cytosol] → Morphine [periplasm]

771. Morphine diffusion extracellular to periplasm
   Morphine [extracellular space] ⇌ Morphine [periplasm]

772. methanesulfonate diffusion extracellular to periplasm
   methanesulfonate [extracellular space] ⇌ methanesulfonate [periplasm]

773. methanesulfonate transport via ABC system (periplasm), periplasmatic
   ATP [cytosol] + H2O [cytosol] + methanesulfonate [periplasm] → ADP [cytosol] + H+ [cytosol] + methanesulfonate [cytosol] + phosphate [cytosol]

774. Transport of Thf, Extracellular , periplasmatic
   5-Methyltetrahydrofolate [cytosol] → 5-Methyltetrahydrofolate [periplasm]

775. Metronidazole Beta-D-Glucuronide diffusion extracellular to periplasm
   Metronidazole Beta-D-Glucuronide [extracellular space] ⇌ Metronidazole Beta-D-Glucuronide [periplasm]

776. Glucuronate transport in via proton symport Metronidazole Beta-D-Glucuronide, periplasmatic
   H+ [periplasm] + Metronidazole Beta-D-Glucuronide [periplasm] → H+ [cytosol] + Metronidazole Beta-D-Glucuronide [cytosol]

777. beta-glucuronidase reaction product export Metronidazole, periplasmatic
   Metronidazole [cytosol] → Metronidazole [periplasm]

778. Metronidazole diffusion extracellular to periplasm
   Metronidazole [extracellular space] ⇌ Metronidazole [periplasm]

779. Sodium diffusion extracellular to periplasm
   Sodium [extracellular space] ⇌ Sodium [periplasm]

780. Nicotinic acid transport by proton symport reversible, periplasmatic
   H+ [cytosol] + Nicotinate [cytosol] ⇌ H+ [periplasm] + Nicotinate [periplasm]

781. Nicotinate diffusion extracellular to periplasm
   Nicotinate [extracellular space] ⇌ Nicotinate [periplasm]

782. Sodium Proton Antiporter (H:Na Is 1:1), periplasmatic
   H+ [periplasm] + Sodium [cytosol] ⇌ H+ [cytosol] + Sodium [periplasm]

783. Nicotinamide transport by proton symport reversible, periplasmatic
   H+ [cytosol] + Nicotinamide [cytosol] ⇌ H+ [periplasm] + Nicotinamide [periplasm]

784. Nicotinamide diffusion extracellular to periplasm
   Nicotinamide [extracellular space] ⇌ Nicotinamide [periplasm]

785. Nitrosochloramphenicol diffusion extracellular to periplasm
   Nitrosochloramphenicol [extracellular space] ⇌ Nitrosochloramphenicol [periplasm]

786. Transport of Ammonium ion, periplasmatic
   Ammonium [periplasm] ⇌ Ammonium [cytosol]

787. Ammonium diffusion extracellular to periplasm
   Ammonium [extracellular space] ⇌ Ammonium [periplasm]

788. NMN diffusion extracellular to periplasm
   NMN [extracellular space] ⇌ NMN [periplasm]

789. NMN permease, periplasmatic
   NMN [periplasm] → NMN [cytosol]

790. Nitrite diffusion extracellular to periplasm
   Nitrite [extracellular space] ⇌ Nitrite [periplasm]

791. nitrite transport in via proton symport, irreversible, periplasmatic
   H+ [periplasm] + Nitrite [periplasm] → H+ [cytosol] + Nitrite [cytosol]

792. nitrate transport in via nitrite antiport, periplasmatic
   Nitrite [cytosol] + Nitrate [periplasm] → Nitrite [periplasm] + Nitrate [cytosol]

793. Nitrate diffusion extracellular to periplasm
   Nitrate [extracellular space] ⇌ Nitrate [periplasm]

794. nitrate transport via ABC system, periplasmatic, EC 3.6.3.26
   ATP [cytosol] + H2O [cytosol] + Nitrate [periplasm] → ADP [cytosol] + H+ [cytosol] + Nitrate [cytosol] + phosphate [cytosol]

795. nitrate transport in via proton symport, periplasmatic
   H+ [periplasm] + Nitrate [periplasm] → H+ [cytosol] + Nitrate [cytosol]

796. Nisoldipine (M5) Glucuronide diffusion extracellular to periplasm
   Nisoldipine (M5) Glucuronide [extracellular space] ⇌ Nisoldipine (M5) Glucuronide [periplasm]

797. Glucuronate transport in via proton symport Nisoldipine (M5) Glucuronide, periplasmatic
   H+ [periplasm] + Nisoldipine (M5) Glucuronide [periplasm] → H+ [cytosol] + Nisoldipine (M5) Glucuronide [cytosol]

798. beta-glucuronidase reaction product export Nisoldipine (M5), periplasmatic
   Nisoldipine (M5) [cytosol] → Nisoldipine (M5) [periplasm]

799. Nisoldipine (M5) diffusion extracellular to periplasm
   Nisoldipine (M5) [extracellular space] ⇌ Nisoldipine (M5) [periplasm]

800. Norverapamil Glucuronide diffusion extracellular to periplasm
   Norverapamil Glucuronide [extracellular space] ⇌ Norverapamil Glucuronide [periplasm]

801. Glucuronate transport in via proton symport Norverapamil Glucuronide, periplasmatic
   H+ [periplasm] + Norverapamil Glucuronide [periplasm] → H+ [cytosol] + Norverapamil Glucuronide [cytosol]

802. Norverapamil diffusion extracellular to periplasm
   Norverapamil [extracellular space] ⇌ Norverapamil [periplasm]

803. Nitrazepam, Benzalin, Neozepam diffusion extracellular to periplasm
   Nitrazepam, Benzalin, Neozepam [extracellular space] ⇌ Nitrazepam, Benzalin, Neozepam [periplasm]

804. N-Hydroxylated Phenacetin Glucuronide diffusion extracellular to periplasm
   N-Hydroxylated Phenacetin Glucuronide [extracellular space] ⇌ N-Hydroxylated Phenacetin Glucuronide [periplasm]

805. Glucuronate transport in via proton symport N-Hydroxylated Phenacetin Glucuronide, periplasmatic
   N-Hydroxylated Phenacetin Glucuronide [periplasm] + H+ [periplasm] → N-Hydroxylated Phenacetin Glucuronide [cytosol] + H+ [cytosol]

806. beta-glucuronidase reaction product export N-Hydroxylated Phenacetin, periplasmatic
   N-Hydroxylated Phenacetin [cytosol] → N-Hydroxylated Phenacetin [periplasm]

807. N-Hydroxylated Phenacetin diffusion extracellular to periplasm
   N-Hydroxylated Phenacetin [extracellular space] ⇌ N-Hydroxylated Phenacetin [periplasm]

808. O2 transport in via diffusion, periplasmatic
   O2 [periplasm] → O2 [cytosol]

809. O2 diffusion extracellular to periplasm
   O2 [extracellular space] ⇌ O2 [periplasm]

810. octadecanoate (n-C18:0) diffusion extracellular to periplasm
   octadecanoate (n-C18:0) [extracellular space] ⇌ octadecanoate (n-C18:0) [periplasm]

811. Octadecanoate transport via proton symport, periplasmatic
   H+ [periplasm] + octadecanoate (n-C18:0) [periplasm] → H+ [cytosol] + octadecanoate (n-C18:0) [cytosol]

812. O-Desmethylepigalantamine Glucuronide diffusion extracellular to periplasm
   O-Desmethylepigalantamine Glucuronide [extracellular space] ⇌ O-Desmethylepigalantamine Glucuronide [periplasm]

813. Glucuronate transport in via proton symport O-Desmethylepigalantamine Glucuronide, periplasmatic
   H+ [periplasm] + O-Desmethylepigalantamine Glucuronide [periplasm] → H+ [cytosol] + O-Desmethylepigalantamine Glucuronide [cytosol]

814. beta-glucuronidase reaction product export O-Desmethylepigalantamine, periplasmatic
   O-Desmethylepigalantamine [cytosol] → O-Desmethylepigalantamine [periplasm]

815. O-Desmethylepigalantamine diffusion extracellular to periplasm
   O-Desmethylepigalantamine [extracellular space] ⇌ O-Desmethylepigalantamine [periplasm]

816. O-Desmethylgalantamine Glucuronide diffusion extracellular to periplasm
   O-Desmethylgalantamine Glucuronide [extracellular space] ⇌ O-Desmethylgalantamine Glucuronide [periplasm]

817. Glucuronate transport in via proton symport O-Desmethylgalantamine Glucuronide, periplasmatic
   H+ [periplasm] + O-Desmethylgalantamine Glucuronide [periplasm] → H+ [cytosol] + O-Desmethylgalantamine Glucuronide [cytosol]

818. beta-glucuronidase reaction product export O-Desmethylgalantamine, periplasmatic
   O-Desmethylgalantamine [cytosol] → O-Desmethylgalantamine [periplasm]

819. O-Desmethylgalantamine diffusion extracellular to periplasm
   O-Desmethylgalantamine [extracellular space] ⇌ O-Desmethylgalantamine [periplasm]

820. Etravarine Monohydroxylated Glucuronide (M7) diffusion extracellular to periplasm
   Etravarine Monohydroxylated Glucuronide (M7) [extracellular space] ⇌ Etravarine Monohydroxylated Glucuronide (M7) [periplasm]

821. Glucuronate transport in via proton symport Etravarine Monohydroxylated Glucuronide (M7), periplasmatic
   H+ [periplasm] + Etravarine Monohydroxylated Glucuronide (M7) [periplasm] → H+ [cytosol] + Etravarine Monohydroxylated Glucuronide (M7) [cytosol]

822. beta-glucuronidase reaction product export Etravarine Monohydroxylated (M1  M2  M3), periplasmatic
   Etravarine Monohydroxylated (M1, M2, M3) [cytosol] → Etravarine Monohydroxylated (M1, M2, M3) [periplasm]

823. Etravarine Monohydroxylated (M1, M2, M3) diffusion extracellular to periplasm
   Etravarine Monohydroxylated (M1, M2, M3) [extracellular space] ⇌ Etravarine Monohydroxylated (M1, M2, M3) [periplasm]

824. Phenobarbital O-Glucuronide diffusion extracellular to periplasm
   Phenobarbital O-Glucuronide [extracellular space] ⇌ Phenobarbital O-Glucuronide [periplasm]

825. Glucuronate transport in via proton symport Phenobarbital O-Glucuronide, periplasmatic
   H+ [periplasm] + Phenobarbital O-Glucuronide [periplasm] → H+ [cytosol] + Phenobarbital O-Glucuronide [cytosol]

826. beta-glucuronidase reaction product export P-Hydroxyphenobarbital, periplasmatic
   P-Hydroxyphenobarbital [cytosol] → P-Hydroxyphenobarbital [periplasm]

827. P-Hydroxyphenobarbital diffusion extracellular to periplasm
   P-Hydroxyphenobarbital [extracellular space] ⇌ P-Hydroxyphenobarbital [periplasm]

828. Oxalate secretion by diffusion, periplasmatic
   oxalate(2-) [cytosol] → oxalate(2-) [periplasm]

829. oxalate(2-) diffusion extracellular to periplasm
   oxalate(2-) [extracellular space] ⇌ oxalate(2-) [periplasm]

830. phenylacetate diffusion extracellular to periplasm
   phenylacetate [extracellular space] ⇌ phenylacetate [periplasm]

831. phenylacetate transport in via proton symporter, periplasmatic
   H+ [periplasm] + phenylacetate [periplasm] ⇌ H+ [cytosol] + phenylacetate [cytosol]

832. Lead diffusion extracellular to periplasm
   Lead [extracellular space] ⇌ Lead [periplasm]

833. Lead (Pb+2) ABC transporter, periplasmatic
   ATP [cytosol] + H2O [cytosol] + Lead [cytosol] → ADP [cytosol] + H+ [cytosol] + Lead [periplasm] + phosphate [cytosol]

834. p-Cresol diffusion extracellular to periplasm
   p-Cresol [extracellular space] ⇌ p-Cresol [periplasm]

835. p-cresol transport via proton symport, periplasmatic
   H+ [periplasm] + p-Cresol [periplasm] ⇌ H+ [cytosol] + p-Cresol [cytosol]

836. Protoheme diffusion extracellular to periplasm
   Protoheme [extracellular space] ⇌ Protoheme [periplasm]

837. Heme transport via ABC system, periplasmatic
   ATP [cytosol] + H2O [cytosol] + Protoheme [periplasm] → ADP [cytosol] + H+ [cytosol] + Protoheme [cytosol] + phosphate [cytosol]

838. L-phenylalanine diffusion extracellular to periplasm
   L-phenylalanine [extracellular space] ⇌ L-phenylalanine [periplasm]

839. L-phenylalanine transport via proton symport, periplasmatic
   H+ [periplasm] + L-phenylalanine [periplasm] → H+ [cytosol] + L-phenylalanine [cytosol]

840. Transport of L-Phenylalanine  via Diffusion, periplasmatic
   L-phenylalanine [periplasm] ⇌ L-phenylalanine [cytosol]

841. 3-(3-Hydroxyphenyl)Propionate Glucuronide diffusion extracellular to periplasm
   3-(3-Hydroxyphenyl)Propionate Glucuronide [extracellular space] ⇌ 3-(3-Hydroxyphenyl)Propionate Glucuronide [periplasm]

842. Glucuronate transport in via proton symport 3-(3-Hydroxyphenyl)Propionate Glucuronide, periplasmatic
   H+ [periplasm] + 3-(3-Hydroxyphenyl)Propionate Glucuronide [periplasm] → H+ [cytosol] + 3-(3-Hydroxyphenyl)Propionate Glucuronide [cytosol]

843. beta-glucuronidase reaction product export 3-(3-hydroxyphenyl)propionate, periplasmatic
   p-hydroxyphenylpropionic acid [cytosol] → p-hydroxyphenylpropionic acid [periplasm]

844. p-hydroxyphenylpropionic acid diffusion extracellular to periplasm
   p-hydroxyphenylpropionic acid [extracellular space] ⇌ p-hydroxyphenylpropionic acid [periplasm]

845. Phenacetin Glucuronide diffusion extracellular to periplasm
   Phenacetin Glucuronide [extracellular space] ⇌ Phenacetin Glucuronide [periplasm]

846. Glucuronate transport in via proton symport Phenacetin Glucuronide, periplasmatic
   H+ [periplasm] + Phenacetin Glucuronide [periplasm] → H+ [cytosol] + Phenacetin Glucuronide [cytosol]

847. Pimelate diffusion extracellular to periplasm
   Pimelate [extracellular space] ⇌ Pimelate [periplasm]

848. pimelate transport via diffusion, reversible, periplasmatic
   Pimelate [periplasm] ⇌ Pimelate [cytosol]

849. phosphate transport via ABC system, periplasmatic
   ATP [cytosol] + H2O [cytosol] + phosphate [periplasm] → ADP [cytosol] + H+ [cytosol] + 2 phosphate [cytosol]

850. PIt6b irreversible, periplasmatic
   H+ [periplasm] + phosphate [periplasm] → H+ [cytosol] + phosphate [cytosol]

851. PIt7ir, periplasmatic
   3 Sodium [periplasm] + phosphate [periplasm] → 3 Sodium [cytosol] + phosphate [cytosol]

852. hydrogenphosphate diffusion extracellular to periplasm
   phosphate [extracellular space] ⇌ phosphate [periplasm]

853. (R)-Pantothenate diffusion extracellular to periplasm
   (R)-Pantothenate [extracellular space] ⇌ (R)-Pantothenate [periplasm]

854. Pantothenate sodium symporter, periplasmatic
   Sodium [periplasm] + (R)-Pantothenate [periplasm] → Sodium [cytosol] + (R)-Pantothenate [cytosol]

855. Propionate transport via proton symport reversible, periplasmatic
   H+ [cytosol] + Propionate [cytosol] ⇌ H+ [periplasm] + Propionate [periplasm]

856. propionate diffusion extracellular to periplasm
   Propionate [extracellular space] ⇌ Propionate [periplasm]

857. Diphosphate exporter, periplasmatic
   Diphosphate [cytosol] → Diphosphate [periplasm]

858. Diphosphate diffusion extracellular to periplasm
   Diphosphate [extracellular space] ⇌ Diphosphate [periplasm]

859. Phenylpropanoate diffusion extracellular to periplasm
   Phenylpropanoate [extracellular space] ⇌ Phenylpropanoate [periplasm]

860. 3-phenylpropionate transport via proton symport, reversible, periplasmatic
   H+ [periplasm] + Phenylpropanoate [periplasm] ⇌ H+ [cytosol] + Phenylpropanoate [cytosol]

861. Probenecid Acyl Beta-D-Glucuronide diffusion extracellular to periplasm
   Probenecid Acyl Beta-D-Glucuronide [extracellular space] ⇌ Probenecid Acyl Beta-D-Glucuronide [periplasm]

862. Glucuronate transport in via proton symport Probenecid Acyl Beta-D-Glucuronide, periplasmatic
   H+ [periplasm] + Probenecid Acyl Beta-D-Glucuronide [periplasm] → H+ [cytosol] + Probenecid Acyl Beta-D-Glucuronide [cytosol]

863. beta-glucuronidase reaction product export Probenecid, periplasmatic
   Probenecid [cytosol] → Probenecid [periplasm]

864. Probenecid diffusion extracellular to periplasm
   Probenecid [extracellular space] ⇌ Probenecid [periplasm]

865. Prontosil Glucuronide diffusion extracellular to periplasm
   Prontosil Glucuronide [extracellular space] ⇌ Prontosil Glucuronide [periplasm]

866. Glucuronate transport in via proton symport Prontosil Glucuronide, periplasmatic
   H+ [periplasm] + Prontosil Glucuronide [periplasm] → H+ [cytosol] + Prontosil Glucuronide [cytosol]

867. beta-glucuronidase reaction product export Prontosil, periplasmatic
   Prontosil [cytosol] → Prontosil [periplasm]

868. Prontosil diffusion extracellular to periplasm
   Prontosil [extracellular space] ⇌ Prontosil [periplasm]

869. Propranolol Glucuronide diffusion extracellular to periplasm
   Propranolol Glucuronide [extracellular space] ⇌ Propranolol Glucuronide [periplasm]

870. Glucuronate transport in via proton symport Propranolol Glucuronide, periplasmatic
   H+ [periplasm] + Propranolol Glucuronide [periplasm] → H+ [cytosol] + Propranolol Glucuronide [cytosol]

871. beta-glucuronidase reaction product export Propranolol, periplasmatic
   Propranolol [cytosol] → Propranolol [periplasm]

872. Propranolol diffusion extracellular to periplasm
   Propranolol [extracellular space] ⇌ Propranolol [periplasm]

873. L-proline diffusion extracellular to periplasm
   L-proline [extracellular space] ⇌ L-proline [periplasm]

874. Transport of Proline via Pat4, periplasmatic
   L-proline [periplasm] ⇌ L-proline [cytosol]

875. L-proline transport via ABC system, periplasmatic
   ATP [cytosol] + H2O [cytosol] + L-proline [periplasm] → ADP [cytosol] + H+ [cytosol] + phosphate [cytosol] + L-proline [cytosol]

876. L proline transport in via proton symport, periplasmatic
   H+ [periplasm] + L-proline [periplasm] → H+ [cytosol] + L-proline [cytosol]

877. Na+/Proline-L Symporter, periplasmatic
   Sodium [periplasm] + L-proline [periplasm] → Sodium [cytosol] + L-proline [cytosol]

878. Paroxetine Mii Glucuronide diffusion extracellular to periplasm
   Paroxetine Mii Glucuronide [extracellular space] ⇌ Paroxetine Mii Glucuronide [periplasm]

879. Glucuronate transport in via proton symport Paroxetine Mii Glucuronide, periplasmatic
   H+ [periplasm] + Paroxetine Mii Glucuronide [periplasm] → H+ [cytosol] + Paroxetine Mii Glucuronide [cytosol]

880. beta-glucuronidase reaction product export Paroxetine Mii, periplasmatic
   Paroxetine Mii [cytosol] → Paroxetine Mii [periplasm]

881. Paroxetine Mii diffusion extracellular to periplasm
   Paroxetine Mii [extracellular space] ⇌ Paroxetine Mii [periplasm]

882. Paroxetine Mi Glucuronide diffusion extracellular to periplasm
   Paroxetine Mi Glucuronide [extracellular space] ⇌ Paroxetine Mi Glucuronide [periplasm]

883. Glucuronate transport in via proton symport Paroxetine Mi Glucuronide, periplasmatic
   H+ [periplasm] + Paroxetine Mi Glucuronide [periplasm] → H+ [cytosol] + Paroxetine Mi Glucuronide [cytosol]

884. beta-glucuronidase reaction product export Paroxetine Mi, periplasmatic
   Paroxetine Mi [cytosol] → Paroxetine Mi [periplasm]

885. Paroxetine Mi diffusion extracellular to periplasm
   Paroxetine Mi [extracellular space] ⇌ Paroxetine Mi [periplasm]

886. pitavastatin-glucuronide diffusion extracellular to periplasm
   pitavastatin-glucuronide [extracellular space] ⇌ pitavastatin-glucuronide [periplasm]

887. Glucuronate transport in via proton symport pitavastatin-glucuronide, periplasmatic
   H+ [periplasm] + pitavastatin-glucuronide [periplasm] → H+ [cytosol] + pitavastatin-glucuronide [cytosol]

888. beta-glucuronidase reaction product export pitavastatin, periplasmatic
   pitavastatin [cytosol] → pitavastatin [periplasm]

889. pitavastatin diffusion extracellular to periplasm
   pitavastatin [extracellular space] ⇌ pitavastatin [periplasm]

890. pravastatin glucuronide diffusion extracellular to periplasm
   pravastatin glucuronide [extracellular space] ⇌ pravastatin glucuronide [periplasm]

891. Glucuronate transport in via proton symport pravastatin glucuronide, periplasmatic
   H+ [periplasm] + pravastatin glucuronide [periplasm] → H+ [cytosol] + pravastatin glucuronide [cytosol]

892. beta-glucuronidase reaction product export pravastatin, periplasmatic
   pravastatin [cytosol] → pravastatin [periplasm]

893. pravastatin diffusion extracellular to periplasm
   pravastatin [extracellular space] ⇌ pravastatin [periplasm]

894. Pyridoxamine diffusion extracellular to periplasm
   Pyridoxamine [extracellular space] ⇌ Pyridoxamine [periplasm]

895. Pyridoxamine transport via ECF transporter, periplasmatic
   ATP [cytosol] + H2O [cytosol] + Pyridoxamine [periplasm] → ADP [cytosol] + H+ [cytosol] + phosphate [cytosol] + Pyridoxamine [cytosol]

896. Pyridoxine diffusion extracellular to periplasm
   Pyridoxine [extracellular space] ⇌ Pyridoxine [periplasm]

897. Pyridoxine transport via ECF transporter, periplasmatic
   ATP [cytosol] + H2O [cytosol] + Pyridoxine [periplasm] → ADP [cytosol] + H+ [cytosol] + phosphate [cytosol] + Pyridoxine [cytosol]

898. Pyridoxal diffusion extracellular to periplasm
   Pyridoxal [extracellular space] ⇌ Pyridoxal [periplasm]

899. Pyridoxal transport via ECF transporter, periplasmatic
   ATP [cytosol] + H2O [cytosol] + Pyridoxal [periplasm] → ADP [cytosol] + H+ [cytosol] + phosphate [cytosol] + Pyridoxal [cytosol]

900. Lactam N-Glucuronide Of R406 diffusion extracellular to periplasm
   Lactam N-Glucuronide Of R406 [extracellular space] ⇌ Lactam N-Glucuronide Of R406 [periplasm]

901. Glucuronate transport in via proton symport Lactam N-Glucuronide Of R406, periplasmatic
   H+ [periplasm] + Lactam N-Glucuronide Of R406 [periplasm] → H+ [cytosol] + Lactam N-Glucuronide Of R406 [cytosol]

902. beta-glucuronidase reaction product export R406, periplasmatic
   R406 [cytosol] → R406 [periplasm]

903. R406 diffusion extracellular to periplasm
   R406 [extracellular space] ⇌ R406 [periplasm]

904. Glucuronide R529 diffusion extracellular to periplasm
   Glucuronide R529 [extracellular space] ⇌ Glucuronide R529 [periplasm]

905. Glucuronate transport in via proton symport Glucuronide R529, periplasmatic
   H+ [periplasm] + Glucuronide R529 [periplasm] → H+ [cytosol] + Glucuronide R529 [cytosol]

906. beta-glucuronidase reaction product export R529, periplasmatic
   R529 [cytosol] → R529 [periplasm]

907. R529 diffusion extracellular to periplasm
   R529 [extracellular space] ⇌ R529 [periplasm]

908. R788 (Fostamatinib) diffusion extracellular to periplasm
   R788 (Fostamatinib) [extracellular space] ⇌ R788 (Fostamatinib) [periplasm]

909. regorafenib-N-?î?Ö-glucuronide diffusion extracellular to periplasm
   regorafenib-N-ß-glucuronide [extracellular space] ⇌ regorafenib-N-ß-glucuronide [periplasm]

910. Glucuronate transport in via proton symport regorafenib-glucuronide, periplasmatic
   H+ [periplasm] + regorafenib-N-ß-glucuronide [periplasm] → H+ [cytosol] + regorafenib-N-ß-glucuronide [cytosol]

911. beta-glucuronidase reaction product export regorafenib, periplasmatic
   Regorafenib [cytosol] → Regorafenib [periplasm]

912. Regorafenib diffusion extracellular to periplasm
   Regorafenib [extracellular space] ⇌ Regorafenib [periplasm]

913. Repaglinide Acyl-Beta-D-Glucuronide diffusion extracellular to periplasm
   Repaglinide Acyl-Beta-D-Glucuronide [extracellular space] ⇌ Repaglinide Acyl-Beta-D-Glucuronide [periplasm]

914. Glucuronate transport in via proton symport Repaglinide Acyl-Beta-D-Glucuronide, periplasmatic
   H+ [periplasm] + Repaglinide Acyl-Beta-D-Glucuronide [periplasm] → H+ [cytosol] + Repaglinide Acyl-Beta-D-Glucuronide [cytosol]

915. beta-glucuronidase reaction product export Repaglinide, periplasmatic
   Repaglinide [cytosol] → Repaglinide [periplasm]

916. Repaglinide diffusion extracellular to periplasm
   Repaglinide [extracellular space] ⇌ Repaglinide [periplasm]

917. Riboflavin diffusion extracellular to periplasm
   Riboflavin [extracellular space] ⇌ Riboflavin [periplasm]

918. riboflavin transport in via proton symport reversible, periplasmatic
   H+ [periplasm] + Riboflavin [periplasm] ⇌ H+ [cytosol] + Riboflavin [cytosol]

919. D-ribose diffusion extracellular to periplasm
   D-ribose [extracellular space] ⇌ D-ribose [periplasm]

920. D-ribose transport via ABC system, periplasmatic, EC 3.6.3.17
   ATP [cytosol] + H2O [cytosol] + D-ribose [periplasm] → ADP [cytosol] + H+ [cytosol] + phosphate [cytosol] + D-ribose [cytosol]

921. D-ribose transport out via ABC system, periplasmatic
   ATP [cytosol] + H2O [cytosol] + D-ribose [cytosol] → ADP [cytosol] + H+ [cytosol] + phosphate [cytosol] + D-ribose [periplasm]

922. SKF 104557 Carbamyl Glucuronide diffusion extracellular to periplasm
   SKF 104557 Carbamyl Glucuronide [extracellular space] ⇌ SKF 104557 Carbamyl Glucuronide [periplasm]

923. Glucuronate transport in via proton symport SKF 104557 Carbamyl Glucuronide, periplasmatic
   H+ [periplasm] + SKF 104557 Carbamyl Glucuronide [periplasm] → H+ [cytosol] + SKF 104557 Carbamyl Glucuronide [cytosol]

924. beta-glucuronidase reaction product export SKF 104557  (N-Despropyl Ropinirole), periplasmatic
   SKF 104557 (N-Despropyl Ropinirole) [cytosol] → SKF 104557 (N-Despropyl Ropinirole) [periplasm]

Subsystem: Transport, periplasmatic